Carbon fixation in photosynthetic organisms - Campylobacter coli RM4661
KEGG pathway ccy00710
Organism: Campylobacter coli RM4661 (Prokaryotes > Bacteria > Campylobacterota > Campylobacter)
The steps and any description are KEGG's general ones. This genome's genes are matched to them by orthology.
Class: Metabolism > Energy metabolism

[Reductive pentose phosphate cycle (Calvin cycle) (module M00165, partly present)]
1. CO2 + D-Ribulose 1,5-bisphosphate => 3-Phospho-D-glycerate. Reaction R00024. No gene is listed for this step.
2. 3-Phospho-D-glycerate => 3-Phospho-D-glyceroyl phosphate. ATP + 3-Phospho-D-glycerate <=> ADP + 3-Phospho-D-glyceroyl phosphate (R01512, EC 2.7.2.3). Catalysed by phosphoglycerate kinase: pgk (YSS_07560).
3. 3-Phospho-D-glyceroyl phosphate => D-Glyceraldehyde 3-phosphate. D-Glyceraldehyde 3-phosphate + Orthophosphate + NAD+ <=> 3-Phospho-D-glyceroyl phosphate + NADH + H+ (R01061, EC 1.2.1.12). Catalysed by glyceraldehyde 3-phosphate dehydrogenase (phosphorylating): YSS_07565.
4. D-Glyceraldehyde 3-phosphate <=> Glycerone phosphate (R01015, EC 5.3.1.1). Catalysed by triosephosphate isomerase (TIM): YSS_07555.
5. D-Glyceraldehyde 3-phosphate + Glycerone phosphate => D-Fructose 1,6-bisphosphate. D-Fructose 1,6-bisphosphate <=> Glycerone phosphate + D-Glyceraldehyde 3-phosphate (R01068, EC 4.1.2.13). Catalysed by fructose-bisphosphate aldolase, class II: YSS_06820.
6. D-Fructose 1,6-bisphosphate => D-Fructose 6-phosphate. D-Fructose 1,6-bisphosphate + H2O <=> D-Fructose 6-phosphate + Orthophosphate (R00762, EC 3.1.3.11). Catalysed by fructose-1,6-bisphosphatase I: YSS_04200.
7. D-Fructose 6-phosphate + D-Glyceraldehyde 3-phosphate <=> D-Erythrose 4-phosphate + D-Xylulose 5-phosphate (R01067, EC 2.2.1.1). Catalysed by transketolase: YSS_00565.
8. D-Erythrose 4-phosphate + Glycerone phosphate => Sedoheptulose 1,7-bisphosphate. Sedoheptulose 1,7-bisphosphate <=> Glycerone phosphate + D-Erythrose 4-phosphate (R01829, EC 4.1.2.13). Catalysed by fructose-bisphosphate aldolase, class II: YSS_06820.
9. From the product of step 7: D-Erythrose 4-phosphate + D-Fructose 6-phosphate => Sedoheptulose 7-phosphate + D-Glyceraldehyde 3-phosphate. Sedoheptulose 7-phosphate + D-Glyceraldehyde 3-phosphate <=> D-Erythrose 4-phosphate + D-Fructose 6-phosphate (R08575, EC 2.2.1.2). Catalysed by transaldolase: YSS_01165.
10. From the product of step 8: Sedoheptulose 1,7-bisphosphate => Sedoheptulose 7-phosphate. Reaction R01845. No gene is listed for this step.
11. Sedoheptulose 7-phosphate + D-Glyceraldehyde 3-phosphate <=> D-Ribose 5-phosphate + D-Xylulose 5-phosphate (R01641, EC 2.2.1.1). Catalysed by transketolase: YSS_00565.
12. D-Ribose 5-phosphate <=> D-Ribulose 5-phosphate (R01056, EC 5.3.1.6). Catalysed by ribose 5-phosphate isomerase B: YSS_04890.
13. From the product of step 11: D-Xylulose 5-phosphate => D-Ribulose 5-phosphate. D-Ribulose 5-phosphate <=> D-Xylulose 5-phosphate (R01529, EC 5.1.3.1). Catalysed by ribulose-phosphate 3-epimerase: YSS_02045.
14. D-Ribulose 5-phosphate => D-Ribulose 1,5-bisphosphate. Reaction R01523. No gene is listed for this step.

[Further reactions]
- Oxaloacetate => (S)-Malate. (S)-Malate + NAD+ <=> Oxaloacetate + NADH + H+ (R00342, EC 1.1.1.37). Catalysed by malate dehydrogenase: YSS_02460.
- Oxaloacetate => Phosphoenolpyruvate. ATP + Oxaloacetate <=> ADP + Phosphoenolpyruvate + CO2 (R00341, EC 4.1.1.49). Catalysed by phosphoenolpyruvate carboxykinase (ATP): YSS_04925.
- (S)-Malate <=> Pyruvate + CO2. (S)-Malate + NADP+ <=> Pyruvate + CO2 + NADPH + H+ (R00216, EC 1.1.1.40). Catalysed by malate dehydrogenase (oxaloacetate-decarboxylating)(NADP+): YSS_06990.
